One subsystem of YL58 (AGStecher/OMM12-Resource), a genome-scale metabolic model of Blautia producta: 3 reactions and 10 genes.

1. L-histidine ammonia-lyase (urocanate-forming), EC 4.3.1.3
   L-Histidine → NH3 + Urocanate  (cytosol)
   Genes: QQQ91793_1 or QQQ92177_1 or QQQ93271_1 or QQQ93708_1 or QQQ93715_1 or QQQ93740_1

2. 4,5-Dihydro-4-oxo-5-imidazolepropanoate hydro-lyase, EC 4.2.1.49
   H2O + Urocanate → H+ + 4-Imidazolone-5-propanoate  (cytosol)
   Genes: QQQ92174_1 or QQQ93699_1 or QQQ93735_1

3. 4-imidazolone-5-propanoate amidohydrolase, EC 3.5.2.7
   H2O + H+ + 4-Imidazolone-5-propanoate → N-Formimino-L-glutamate  (cytosol)
   Genes: QQQ93698_1

Subsystem: L-histidine degradation VI